One subsystem of P1_B4 (Mvgnu/glyclact), a genome-scale metabolic model of an organism or community that the file does not name: 36 reactions and 18 genes.
The model file names no subsystems; reactions are grouped by the subsystem or pathway that their identifiers have in BiGG, VMH, KEGG or MetaCyc, so a group may be only a fragment of its pathway.

1. Acetyl-CoA acyltransferase (hexadecanoyl-CoA), (r)
   3-Oxooctadecanoyl-CoA + Coenzyme A <=> Acetyl-CoA + Palmitoyl-CoA (n-C16:0CoA)  (cytosol)
   Genes: PKLBCIOL_05179

2. Acetyl-CoA C-acetyltransferase, EC 2.3.1.9
   2 Acetyl-CoA <=> Acetoacetyl-CoA + Coenzyme A  (cytosol)
   Genes: PKLBCIOL_02783 or PKLBCIOL_05179 or PKLBCIOL_05236

3. Acetyl-CoA C-acyltransferase (butanoyl-CoA) (r), EC 2.3.1.16, 2.3.1.9
   Acetyl-CoA + Butanoyl-CoA <=> 3-Oxohexanoyl-CoA + Coenzyme A  (cytosol)
   Genes: PKLBCIOL_04332 or PKLBCIOL_05179

4. 3-hydroxyacyl-CoA dehydrogenase (3-oxohexanoyl-CoA), EC 1.1.1.211, 1.1.1.35
   3-Oxohexanoyl-CoA + H+ + Nicotinamide adenine dinucleotide - reduced <=> (S)-3-Hydroxyhexanoyl-CoA + Nicotinamide adenine dinucleotide  (cytosol)
   Genes: PKLBCIOL_04333

5. 3-hydroxyacyl-CoA dehydratase (3-hydroxyhexanoyl-CoA), EC 4.2.1.17, 4.2.1.74
   (S)-3-Hydroxyhexanoyl-CoA <=> H2O + Trans-Hex-2-enoyl-CoA  (cytosol)
   Genes: PKLBCIOL_02362 or PKLBCIOL_02616 or PKLBCIOL_05900 or PKLBCIOL_05949

6. Acetyl-CoA C-acyltransferase (hexanoyl-CoA) (r), EC 2.3.1.9
   Acetyl-CoA + Hexanoyl-CoA (n-C6:0CoA) <=> 3-Oxooctanoyl-CoA + Coenzyme A  (cytosol)
   Genes: PKLBCIOL_04332 or PKLBCIOL_05179

7. 3-hydroxyacyl-CoA dehydrogenase (3-oxooctanoyl-CoA), EC 1.1.1.211, 1.1.1.35
   3-Oxooctanoyl-CoA + H+ + Nicotinamide adenine dinucleotide - reduced <=> (S)-3-Hydroxyoctanoyl-CoA + Nicotinamide adenine dinucleotide  (cytosol)
   Genes: PKLBCIOL_04333

8. 3-hydroxyacyl-CoA dehydratase (3-hydroxyoctanoyl-CoA), EC 4.2.1.17, 4.2.1.74
   (S)-3-Hydroxyoctanoyl-CoA <=> H2O + Trans-Oct-2-enoyl-CoA  (cytosol)
   Genes: PKLBCIOL_02362 or PKLBCIOL_02616 or PKLBCIOL_05900 or PKLBCIOL_05949

9. Acyl-CoA dehydrogenase (octanoyl-CoA), EC 1.3.3.6, 1.3.8.7, 1.3.8.8, 1.3.99.-, 1.3.99.3
   Flavin adenine dinucleotide oxidized + Octanoyl-CoA (n-C8:0CoA) <=> Flavin adenine dinucleotide reduced + Trans-Oct-2-enoyl-CoA  (cytosol)

10. Acetyl-CoA C-acyltransferase (octanoyl-CoA) (r), EC 2.3.1.16, 2.3.1.9
   Acetyl-CoA + Octanoyl-CoA (n-C8:0CoA) <=> 3-Oxodecanoyl-CoA + Coenzyme A  (cytosol)
   Genes: PKLBCIOL_04332 or PKLBCIOL_05179

11. 3-hydroxyacyl-CoA dehydrogenase (3-oxodecanoyl-CoA), EC 1.1.1.211, 1.1.1.35
   3-Oxodecanoyl-CoA + H+ + Nicotinamide adenine dinucleotide - reduced <=> (S)-3-Hydroxydecanoyl-CoA + Nicotinamide adenine dinucleotide  (cytosol)
   Genes: PKLBCIOL_04333

12. 3-hydroxyacyl-CoA dehydratase (3-hydroxydecanoyl-CoA), EC 4.2.1.17, 4.2.1.74
   (S)-3-Hydroxydecanoyl-CoA <=> Trans-Dec-2-enoyl-CoA + H2O  (cytosol)
   Genes: PKLBCIOL_02362 or PKLBCIOL_02616 or PKLBCIOL_05900 or PKLBCIOL_05949

13. Acetyl-CoA C-acyltransferase (decanoyl-CoA) (r), EC 2.3.1.9
   Acetyl-CoA + Decanoyl-CoA (n-C10:0CoA) <=> 3-Oxododecanoyl-CoA + Coenzyme A  (cytosol)
   Genes: PKLBCIOL_02783 or PKLBCIOL_05179

14. 3-hydroxyacyl-CoA dehydrogenase (3-oxododecanoyl-CoA), EC 1.1.1.211, 1.1.1.35
   3-Oxododecanoyl-CoA + H+ + Nicotinamide adenine dinucleotide - reduced <=> (S)-3-Hydroxydodecanoyl-CoA + Nicotinamide adenine dinucleotide  (cytosol)
   Genes: PKLBCIOL_04333

15. 3-hydroxyacyl-CoA dehydratase (3-hydroxydodecanoyl-CoA), EC 4.2.1.17, 4.2.1.74
   (S)-3-Hydroxydodecanoyl-CoA <=> Trans-Dodec-2-enoyl-CoA + H2O  (cytosol)
   Genes: PKLBCIOL_02616 or PKLBCIOL_05949

16. Acetyl-CoA C-acyltransferase (dodecanoyl-CoA) (r), EC 2.3.1.16, 2.3.1.9
   Acetyl-CoA + Dodecanoyl-CoA (n-C12:0CoA) <=> 3-Oxotetradecanoyl-CoA + Coenzyme A  (cytosol)
   Genes: PKLBCIOL_05179

17. 3-hydroxyacyl-CoA dehydrogenase (3-oxotetradecanoyl-CoA), EC 1.1.1.211, 1.1.1.35
   3-Oxotetradecanoyl-CoA + H+ + Nicotinamide adenine dinucleotide - reduced <=> (S)-3-Hydroxytetradecanoyl-CoA + Nicotinamide adenine dinucleotide  (cytosol)
   Genes: PKLBCIOL_04333

18. 3-hydroxyacyl-CoA dehydratase (3-hydroxytetradecanoyl-CoA), EC 4.2.1.17, 4.2.1.74
   (S)-3-Hydroxytetradecanoyl-CoA <=> H2O + Trans-Tetradec-2-enoyl-CoA  (cytosol)
   Genes: PKLBCIOL_02362 or PKLBCIOL_02616 or PKLBCIOL_05900 or PKLBCIOL_05949

19. Acyl-CoA dehydrogenase (tetradecanoyl-CoA), EC 1.3.3.6, 1.3.8.7, 1.3.8.8, 1.3.8.9, 1.3.99.-, 1.3.99.3
   Flavin adenine dinucleotide oxidized + Tetradecanoyl-CoA (n-C14:0CoA) <=> Flavin adenine dinucleotide reduced + Trans-Tetradec-2-enoyl-CoA  (cytosol)

20. 3-cis-2-trans-enoyl-CoA isomerase, EC 5.3.3.8
   Tetradecenoyl-CoA (n-C14:1CoA) <=> Trans-Tetradec-2-enoyl-CoA  (cytosol)
   Genes: PKLBCIOL_02616 or PKLBCIOL_05949

21. Acetyl-CoA C-acyltransferase (tetradecanoyl-CoA) (r), EC 2.3.1.155, 2.3.1.16, 2.3.1.9
   Acetyl-CoA + Tetradecanoyl-CoA (n-C14:0CoA) <=> 3-Oxohexadecanoyl-CoA + Coenzyme A  (cytosol)
   Genes: PKLBCIOL_04332 or PKLBCIOL_05179

22. 3-hydroxyacyl-CoA dehydrogenase (3-oxohexadecanoyl-CoA), EC 1.1.1.211, 1.1.1.35
   3-Oxohexadecanoyl-CoA + H+ + Nicotinamide adenine dinucleotide - reduced <=> (S)-3-Hydroxyhexadecanoyl-CoA + Nicotinamide adenine dinucleotide  (cytosol)
   Genes: PKLBCIOL_04333

23. 3-hydroxyacyl-CoA dehydratase (3-hydroxyhexadecanoyl-CoA), EC 4.2.1.17, 4.2.1.74
   (S)-3-Hydroxyhexadecanoyl-CoA <=> H2O + Trans-Hexadec-2-enoyl-CoA  (cytosol)
   Genes: PKLBCIOL_02362 or PKLBCIOL_02616 or PKLBCIOL_05900 or PKLBCIOL_05949

24. Acyl-CoA dehydrogenase (hexadecanoyl-CoA), EC 1.3.3.6, 1.3.8.7, 1.3.8.8, 1.3.8.9, 1.3.99.-, 1.3.99.3
   Flavin adenine dinucleotide oxidized + Palmitoyl-CoA (n-C16:0CoA) <=> Flavin adenine dinucleotide reduced + Trans-Hexadec-2-enoyl-CoA  (cytosol)

25. 3-cis-2-trans-enoyl-CoA isomerase, EC 5.3.3.8
   Hexadecenoyl-CoA (n-C16:1CoA) <=> Trans-Hexadec-2-enoyl-CoA  (cytosol)
   Genes: PKLBCIOL_02616 or PKLBCIOL_05949

26. Acetyl-CoA carboxylase, EC 6.4.1.2
   Acetyl-CoA + ATP + Bicarbonate => ADP + H+ + Malonyl CoA + Phosphate  (cytosol)
   Genes: PKLBCIOL_05903 or (PKLBCIOL_00642 and PKLBCIOL_00643 and PKLBCIOL_02280 and PKLBCIOL_02281 and PKLBCIOL_04084)

27. Malonyl-CoA-ACP transacylase, EC 2.3.1.-, 2.3.1.0, 2.3.1.39, 2.3.1.85, 2.3.1.86
   Acyl carrier protein + Malonyl CoA <=> Coenzyme A + Malonyl-[acyl-carrier protein]  (cytosol)
   Genes: PKLBCIOL_00910 or PKLBCIOL_03498 or (PKLBCIOL_00910 and PKLBCIOL_03498)

28. Acetyl-CoA C-acyltransferase (3-oxovaleryl-CoA)
   Acetyl-CoA + Propanoyl-CoA <=> 3-Ocopentanoyl-CoA + Coenzyme A  (cytosol)
   Genes: PKLBCIOL_05179

29. 3-hydroxyacyl-CoA dehydrogenase (3-hydroxyacyl-CoA dehydrogenase (3-oxovaleryl-CoA))
   3-Ocopentanoyl-CoA + H+ + Nicotinamide adenine dinucleotide - reduced <=> 3-Hydroxypentoyl-CoA + Nicotinamide adenine dinucleotide  (cytosol)

30. 3-hydroxyacyl-CoA dehydratase (3-hydroxypentanoyl-CoA)
   3-Hydroxypentoyl-CoA <=> H2O + Pent-2-enoyl-CoA  (cytosol)
   Genes: PKLBCIOL_02616 or PKLBCIOL_05949

31. Acyl-CoA dehydrogenase (octadecanoyl-CoA)
   Flavin adenine dinucleotide oxidized + Stearoyl-CoA (n-C18:0CoA) <=> Flavin adenine dinucleotide reduced + Trans-Octadec-2-enoyl-CoA  (cytosol)

32. 3-cis-2-trans-enoyl-CoA isomerase, EC 5.3.3.8
   Octadecenoyl-CoA (n-C18:1CoA) <=> Trans-Octadec-2-enoyl-CoA  (cytosol)
   Genes: PKLBCIOL_02616 or PKLBCIOL_05949

33. 3-hydroxyacyl-CoA dehydratase (3-hydroxyoctadecanoyl-CoA), EC 4.2.1.134, 4.2.1.17
   (S)-3-Hydroxyoctadecanoyl-CoA <=> H2O + Trans-Octadec-2-enoyl-CoA  (cytosol)
   Genes: PKLBCIOL_02616 or PKLBCIOL_05949

34. 3-hydroxyacyl-CoA dehydratase (3-hydroxybutanoyl-CoA), EC 4.2.1.150, 4.2.1.17, 4.2.1.55
   (S)-3-Hydroxybutanoyl-CoA <=> Crotonoyl-CoA + H2O  (cytosol)
   Genes: PKLBCIOL_02616 or PKLBCIOL_05949

35. Acyl-CoA dehydrogenase (butanoyl-CoA)
   Crotonoyl-CoA + Flavin adenine dinucleotide reduced => Butanoyl-CoA + Flavin adenine dinucleotide oxidized  (cytosol)
   Genes: PKLBCIOL_02364

36. Acyl-CoA dehydrogenase (butanoyl-CoA), EC 1.3.3.6, 1.3.8.1, 1.3.8.7, 1.3.99.-, 1.3.99.3
   Butanoyl-CoA + Flavin adenine dinucleotide oxidized => Crotonoyl-CoA + Flavin adenine dinucleotide reduced  (cytosol)

Subsystem: Membrane Lipid Metabolism